One subsystem of NT5037 (franciscozorrilla/melanie_screen_GEMs), a genome-scale metabolic model of an organism or community that the file does not name: 11 reactions and 8 genes.
The model file names no subsystems; reactions are grouped by the subsystem or pathway that their identifiers have in BiGG, VMH, KEGG or MetaCyc, so a group may be only a fragment of its pathway.

- Allantoin + H2O -> Allantoate + H+ in the cytosol. Allantoinase (EC 3.5.2.5), encoded by NC_014376_1_2921.
- ATP + CO2 + Ammonium <-> ADP + Carbamoyl phosphate + 2 H+ in the cytosol. Carbamate kinase (EC 2.7.2.2), encoded by NC_014376_1_1029.
- CO2 + 5,10-Methylenetetrahydrofolate + NADH + Ammonium -> Glycine + NAD+ + 5,6,7,8-Tetrahydrofolate in the cytosol. GLYCL 2 (EC 2.1.2.10), encoded by NC_014376_1_1512.
- H+ + NADH + 2 Nitric oxide -> H2O + Nitrous oxide + NAD+ in the cytosol. NADH:flavorubredoxin oxidoreductase (EC 1.7.1.14), encoded by NC_014376_1_75.
- H+ + Nitrous oxide + NADH -> H2O + NAD+ + Nitrogen in the cytosol. Nitrous oxide reductase (nadh) (EC 1.7.99.6), no gene assigned.
- 2 H+ + 2 Nitric oxide + 2 Rubredoxin reduced -> H2O + Nitrous oxide + 2 Rubredoxin oxidized in the cytosol. Nitric oxide reductase (rubredoxin), encoded by (NC_014376_1_1611 and NC_014376_1_936) or (NC_014376_1_4042 and NC_014376_1_936).
- 3 Menaquinol 8 [cytosol] + 2 H+ [periplasm] + Nitrite [periplasm] -> 3 Menaquinone 8 [cytosol] + 2 H2O [periplasm] + Ammonium [periplasm]. Nitrite Reductase (Menaquinole-8, periplasm), no gene assigned.
- 8 H+ + Nitrite + 6 Periplasmic cytochromes c type - reduced -> 2 H2O + Ammonium + 6 Periplasmic cytochromes c type oxidized in the periplasm. Nitrite reductase (cytochrome) periplasmic, no gene assigned.
- 4 H+ + 3 NADH + Nitrite -> H2O + 3 NAD+ + Ammonium hydroxide in the cytosol. Nitrite reductase (NADH), encoded by NC_014376_1_1342.
- 4 H+ + 3 NADPH + Nitrite -> H2O + 3 NADP+ + Ammonium hydroxide in the cytosol. Nitrite reductase (NADPH) (EC 1.7.1.4), encoded by NC_014376_1_1342.
- 2 H+ + H2O + (-)-Ureidoglycolate -> CO2 + Glyoxylate + 2 Ammonium in the cytosol. Ureidoglycolate hydrolase (EC 3.5.3.19), no gene assigned.

Genes: NC_014376_1_2921, NC_014376_1_1029, NC_014376_1_1512, NC_014376_1_75, NC_014376_1_1611, NC_014376_1_936, NC_014376_1_4042, NC_014376_1_1342

Subsystem: Nitrogen metabolism